AGORA2 Helicobacter pylori GAM114Ai: Xenobiotics metabolism
Organism: Helicobacter pylori GAM114Ai
23 reactions and 12 genes.
Reactions are grouped by the subsystem they have in other AGORA2 strains.

1. alcophosphamide:NAD+ oxidoreductase
   Aldophosphamide + H+ + NADH <-> Alcophosphamide + NAD+  (cytoplasm)
   Genes: HMPREF1396_RS07915 or HMPREF1396_RS02510

2. 2-carboxybenzaldehyde dehydrogenase
   H2O + NAD+ + o-Formylbenzoic acid <-> 2 H+ + NADH + Phthalate  (cytoplasm)
   Genes: HMPREF1396_RS08680 or WP_002206893.1

3. 2-chloro-2,5-dihydro-5-oxofuran-2-acetate lyase
   H+ + 2,3,5-Trichloro-cis,cis-muconate <-> Hydrochloric Acid + 2,5-Dichloro-carboxymethylenebut-2-en-4-olide  (cytoplasm)
   Genes: WP_001931410.1

4. 3-Chloro-cis,cis-muconate cycloisomerisation
   3-Chloro-cis,cis-muconate + H+ <-> Hydrochloric Acid + 4-Carboxymethylenebut-2-en-4-olide  (cytoplasm)
   Genes: WP_001931410.1

5. 2,5-Dichloro-cis,cis-muconate synthase
   Hydrochloric Acid + trans-2-Chlorodienelactone <-> 2,5-Dichloro-cis,cis-muconate + H+  (cytoplasm)
   Genes: WP_001931410.1

6. cis-3-Chloro-2-propene-1-ol:NAD+ oxidoreductase
   cis-3-Chloro-2-propene-1-ol + NAD+ <-> cis-3-Chloroallyl aldehyde + H+ + NADH  (cytoplasm)
   Genes: HMPREF1396_RS07915 or HMPREF1396_RS02510

7. 5-deoxy-5-fluorocytidine aminohydrolase
   5-Deoxy-5-fluorocytidine + H2O + H+ <-> 5-Deoxy-5-fluorouridine + Ammonium  (cytoplasm)
   Genes: HMPREF1396_RS03430

8. formaldehyde:NAD+ oxidoreductase (mycothiol-formylating)
   formaldehyde + Mycothiol + NAD+ <-> H+ + NADH + S-Formylmycothiol  (cytoplasm)
   Genes: WP_002206893.1 or HMPREF1396_RS08680

9. 5-fluoromuconolactone lyase (decyclizing)
   2-Fluoro-cis,cis-muconate + H+ <-> 5-Fluoromuconolactone  (cytoplasm)
   Genes: WP_001931410.1

10. 5-fluorouridine monophosphate:diphosphate phospho-alpha-D-ribosyl-transferase
   5-Fluorouracil + H+ + 5-Phospho-alpha-D-ribose 1-diphosphate <-> 5-Fluorouridine monophosphate + Diphosphate  (cytoplasm)
   Genes: WP_025451770.1

11. ATP:guanidinoethyyl-methyl-phosphate phosphotransferase
   ATP + Guanidinoethyl methyl phosphate <-> ADP + H+ + N-Phosphoguanidinoethyl methyl phosphate  (cytoplasm)
   Genes: HMPREF1396_RS09085

12. Trichloroethanol:NAD+ Oxidoreductase, EC 1.1.1.1
   Chloral Hydrate + H+ + NADH -> Trichloroethanol + H2O + NAD+  (cytoplasm)
   Genes: HMPREF1396_RS07915 or HMPREF1396_RS02510
   KEGG R07105

13. 4-Hydroxymethylsalicylaldehyde: NAD+ Oxidoreductase
   2-Hydroxy-4-hydroxymethyl-benzaldehyde + H2O + NAD+ <-> 4-Hydroxymethylsalicylate + 2 H+ + NADH  (cytoplasm)
   Genes: WP_002206893.1 or HMPREF1396_RS08680

14. 1-Hydroxy-2-naphthaldehyde: NAD+ Oxidoreductase
   1-Hydroxy-2-naphthaldehyde + H2O + NAD+ <-> 1-Hydroxy-2-naphthoate + 2 H+ + NADH  (cytoplasm)
   Genes: HMPREF1396_RS08680 or WP_002206893.1

15. 4-hydroxy-5-phenyltetrahydro-1,3-oxazin-2-one:NAD+ oxidoreductase
   4-Hydroxy-5-phenyltetrahydro-1,3-oxazin-2-one + NAD+ <-> 5-Phenyl-1,3-oxazinane-2,4-dione + H+ + NADH  (cytoplasm)
   Genes: HMPREF1396_RS02510 or HMPREF1396_RS07915

16. ATP:5-methyldeoxycytidine-5-phosphate phosphotransferase
   ATP + Deoxy-5-methylcytidylate <-> 5-Methyldeoxycytidine diphosphate + ADP  (cytoplasm)
   Genes: WP_001148063.1

17. 3-Methylsalicylaldehyde: NAD+ Oxidoreductase
   H2O + 2-Hydroxy-3-methylbenzaldehyde + NAD+ <-> 3-Methylsalicylate + 2 H+ + NADH  (cytoplasm)
   Genes: WP_002206893.1 or HMPREF1396_RS08680

18. 1-Naphthaldehyde: NAD+ Oxidoreductase
   1-Naphthaldehyde + H2O + NAD+ <-> alpha-Naphthoic acid + 2 H+ + NADH  (cytoplasm)
   Genes: WP_002206893.1 or HMPREF1396_RS08680

19. 2-Naphthaldehyde: NAD+ Oxidoreductase
   2-Naphthaldehyde + H2O + NAD+ <-> beta-Naphthoic acid + 2 H+ + NADH  (cytoplasm)
   Genes: WP_002206893.1 or HMPREF1396_RS08680

20. 2-phenyl-1,3-propanediol monocarbamate:NAD+ oxidoreductase
   2-Phenyl-1,3-propanediol monocarbamate + NAD+ <-> 3-Carbamoyl-2-phenylpropionaldehyde + H+ + NADH  (cytoplasm)
   Genes: HMPREF1396_RS07915 or HMPREF1396_RS02510

21. trans-3-Chloro-2-propene-1-ol:NAD+ oxidoreductase
   NAD+ + trans-3-Chloro-2-propene-1-ol <-> H+ + NADH + trans-3-Chloroallyl aldehyde  (cytoplasm)
   Genes: HMPREF1396_RS07915 or HMPREF1396_RS02510

22. 6-thioinosine 5-monophosphate:NAD+ oxidoreductase
   6-Thioinosine 5-monophosphate + H2O + NAD+ <-> 6-Thioxanthine 5-monophosphate + H+ + NADH  (cytoplasm)
   Genes: WP_001931237.1

23. ATP:viomycin O-phosphotransferase
   ATP + Viomycin <-> ADP + H+ + O-Phosphoviomycin  (cytoplasm)
   Genes: HMPREF1396_RS08755 or WP_002206909.1

Genes: HMPREF1396_RS07915, HMPREF1396_RS02510, HMPREF1396_RS08680, WP_002206893.1, WP_001931410.1, HMPREF1396_RS03430, WP_025451770.1, HMPREF1396_RS09085, WP_001148063.1, WP_001931237.1, HMPREF1396_RS08755, WP_002206909.1